1496.3071.PATRIC.KEGGprot.bhi (csbl/cdifficile_diet_interactions): Citrate cycle (TCA cycle)
Organism: an organism or community that the file does not name
5 reactions and 5 genes.
The model file names no subsystems; reactions are grouped by the subsystem or pathway that their identifiers have in BiGG, VMH, KEGG or MetaCyc, so a group may be only a fragment of its pathway.
Identifiers like cdf:CD630_08330 are KEGG genes, often of other species, which seem to stand in for this genome's matching genes.

1. Aconitate Hydratase, EC 4.2.1.3, 4.2.1.4
   Citrate <-> H2O + cis-Aconitate  (cytosol)
   Genes: cdf:CD630_08330

2. Aconitate Hydratase, Cytoplasmic, Putative / Citrate Hydro-Lyase/Aconitase, Putative, EC 4.2.1.3
   cis-Aconitate + H2O <-> Isocitrate  (cytosol)
   Genes: cdf:CD630_08330

3. Fumarate Hydratase, EC 4.2.1.2
   L-Malate <-> H2O + Fumarate  (cytosol)
   Genes: cdf:CD630_10040 or cdf:CD630_10030

4. Complex_II, EC 1.3.5.1
   Succinate + Q <-> QH2 + Fumarate  (cytosol)
   Genes: abae:CL176_02520

5. Pyruvic Carboxylase, EC 6.4.1.1
   ATP + Pyruvate + H2CO3 -> ADP + Phosphate + Oxaloacetate + H+  (cytosol)
   Genes: cdf:CD630_00210